Citrate cycle (TCA cycle) in Porphyromonas gingivalis ATCC 33277
Subsystem of 431947.7 (emmamglass/ProbioticsAndWomensHealth), a genome-scale metabolic model of Porphyromonas gingivalis ATCC 33277. It holds 4 reactions and 6 genes.
The model file names no subsystems; reactions are grouped by the subsystem or pathway that their identifiers have in BiGG, VMH, KEGG or MetaCyc, so a group may be only a fragment of its pathway.
Identifiers like pgn:PGN_0496 are KEGG genes, often of other species, which seem to stand in for this genome's matching genes.

1. Complex_II, EC 1.3.5.1
   Succinate + Q <=> Fumarate + QH2  (cytosol)
   Genes: pgn:PGN_0496 or pgn:PGN_0497 or pgn:PGN_0498

2. Fumarate Hydratase, EC 4.2.1.2
   L-Malate <=> H2O + Fumarate  (cytosol)
   Genes: pgn:PGN_0893

3. Pyruvic Carboxylase, EC 6.4.1.1
   ATP + Pyruvate + H2CO3 => ADP + Phosphate + Oxaloacetate + H+  (cytosol)
   Genes: pgn:PGN_0351

4. Malate Dehydrogenase (Nad), EC 1.1.1.299, 1.1.1.37
   NAD + L-Malate <=> NADH + Oxaloacetate + H+  (cytosol)
   Genes: pgn:PGN_1880